# Chorismate Biosynthesis (PW410969)

Organism: Pyramidobacter piscolens W5455
Category: Metabolic
Propagated by homology from PW000816

## Description
Chorismate is an intermediate in tyrosine, phenylalanine and tryptophan synthesis and a precursor for folic acid, ubiquinone, enterochelin and menaquinone. Three enzymes catalyze the first step in chorismate biosynthesis. Synthesis may be reduced by feedback inhibition of tyrosine, phenylalanine and tryptophan to the enzymes. The biosynthesis of chorismate starts with D-Erythrose-4-phosphate getting transformed into 3-deoxy-D-arabino-heptulosonate-7-phosphate through a phospho-2-dehydro-3-deoxyheptonate aldolase. This is followed by a 3-dehydroquinate synthase converting the 3-deoxy-D-arabino-heptulosonate-7-phosphate into a 3-dehydroquinate which in turn is conveted to 3-dehydroshikimate through a 3-dehydroquinate dehydratase. At this point 3-dehydroshikimate can be turned into Shikimic acid through 2 different reactions involving Quinate/shikimate dehydrogenase and shikimate dehydrogenase 2. Shikimic acid is phosphorylated by Shikimate kinase 2 into shikimate 3-phosphate. Shikimate 3- phophate and a phosphoenolpyruvic acid are then joined through a 3-phosphoshikimate 1-carboxyvinyltransferase to produce a 5-enoylpyruvyl-shikimate 3-phosphate while releasing a phosphate. This in turn produces our final product Chorismate through a chorismate synthase.